Toluene degradation (SMP0514890)

Organism: Prevotella bryantii B14
Category: Metabolite Pathway / Metabolic
Propagated by homology from SMP0246278

Description:
Toluene degradation allows bacteria to use toluene, a common environmental pollutant, as both a carbon and energy source. Toluene enters the bacterial cell by passive diffusion due to its hydrophobic nature. Once within the cell, toluene undergoes a variety of enzymatic reactions. The first step is for the Gamma-Subunit of benzylsuccinate synthase to convert it into benzylsuccinate. This intermediate is then converted to Benzylsuccinyl-CoA by subunit of Benzylsuccinate CoA-transferases. Subsequently, Benzylsuccinyl-CoA undergoes a series of enzymatic reactions to form Benzoylsuccinyl-CoA, and finally benzoyl-CoA, which enters the benzoate degradation pathway, providing the bacteria with energy and carbon for growth and survival.